A KEGG organism pathway
Organism: Amycolatopsis sp. TNS106 (Prokaryotes > Bacteria > Actinomycetota > Amycolatopsis)
Genes are placed on KEGG's reference pathway by orthology. The organism may not use every step.
Only part of this genome's gene assignments is listed here.

## Reactions
- Chloroacetic acid => Glycolate. Chloroacetic acid + H2O <=> Glycolate + Hydrochloric acid (R05287, EC 3.8.1.3). Catalysed by haloacetate dehalogenase: CVV72_26765.
- 4-Chlorocatechol => 3-Chloro-cis,cis-muconate. 4-Chlorocatechol + Oxygen <=> 3-Chloro-cis,cis-muconate (R04258, EC 1.13.11.1). Catalysed by catechol 1,2-dioxygenase: catA (CVV72_01550).
- Tetrachlorocatechol => Tetrachloro-cis,cis-muconate. Tetrachlorocatechol + Oxygen <=> Tetrachloro-cis,cis-muconate (R09134, EC 1.13.11.1). Catalysed by catechol 1,2-dioxygenase: catA.

This pathway is Chlorocyclohexane and chlorobenzene degradation - Amycolatopsis sp. TNS106.
KEGG pathway amys00361
Class: Metabolism > Xenobiotics biodegradation and metabolism
